# Phenylalanine metabolism - Methanococcus maripaludis S2
KEGG pathway mmp00360
Organism: Methanococcus maripaludis S2 (Prokaryotes > Archaea > Methanobacteriota > Methanococcus)
The steps and any description are KEGG's general ones. This genome's genes are matched to them by orthology.
Class: Metabolism > Amino acid metabolism

Reactions
- Phenylacetic acid => Phenylacetyl-CoA. ATP + Phenylacetic acid + CoA <=> AMP + Diphosphate + Phenylacetyl-CoA (R02539, EC 6.2.1.30). Catalysed by phenylacetate-CoA ligase: ftsA-2 (MMP0160), MMP0715, MMP0314.
- Phenylpyruvate <=> L-Phenylalanine. L-Phenylalanine + 2-Oxoglutarate <=> Phenylpyruvate + L-Glutamate (R00694, EC 2.6.1.1, 2.6.1.9). Catalysed by aspartate aminotransferase: MMP1072; histidinol-phosphate aminotransferase: hisC (MMP1216).
